De Novo Triacylglycerol Biosynthesis TG(21:0/8:0/16:0) (SMP0101058, PW102098)

Organism: Mus musculus
Category: Metabolite Pathway / Metabolic
Propagated by homology from SMP0026334

Summary
A triglyceride (TG, triacylglycerol, TAG, or triacylglyceride) is an ester derived from glycerol and three fatty acids. Triglycerides are the main constituents of body fat in humans and other animals, as well as vegetable fat. They are also present in the blood to enable the bidirectional transference of adipose fat and blood glucose from the liver, and are a major component of human skin oils (Wikipedia). De novo biosynthesis of triglycerides is also known as the phosphatidic acid pathway, and it is mainly associated with the liver and adipose tissue. All membrane-localized enzymes are coloured dark green in the image. First, dihydroxyacetone phosphate (or glycerone phosphate) from glycolysis is used by the cytosolic enzyme glycerol-3-phosphate dehydrogenase [NAD(+)] to synthesize sn-glycerol 3-phosphate. Second, the mitochondrial outer membrane enzyme glycerol-3-phosphate acyltransferase esterifies an acyl-group to the sn-1 position of sn-glycerol 3-phosphate to form 1-acyl-sn-glycerol 3-phosphate (lysophosphatidic acid or LPA). The next three steps are localized to the endoplasmic reticulum membrane. The enzyme 1-acyl-sn-glycerol-3-phosphate acyltransferase converts LPA into phosphatidic acid (1,2-diacyl-sn-glycerol 3-phosphate) by esterifying an acyl-group to the sn-2 position of the glycerol backbone. Next, magnesium-dependent phosphatidate phosphatase catalyzes the conversion of phosphatidic acid into diacylglycerol. Last, the enzyme diacylglycerol O-acyltransferase synthesizes triacylglycerol from diacylglycerol and a fatty acyl-CoA.

Reactions
1. NADH + Dihydroxyacetone phosphate + Hydrogen Ion => NAD + Glycerol 3-phosphate; catalyst: Glycerol-3-phosphate dehydrogenase [NAD(+)], cytoplasmic (Gpd1)
2. Heneicosanoyl-CoA + Glycerol 3-phosphate => Coenzyme A + LPA(21:0/0:0); catalyst: Glycerol-3-phosphate acyltransferase 1, mitochondrial (Gpam)
3. Transport: LPA(21:0/0:0) [Mitochondrial Outer Membrane] => LPA(21:0/0:0) [Endoplasmic Reticulum Membrane]
4. LPA(21:0/0:0) + Octanoyl-CoA => Coenzyme A + PA(21:0/8:0); catalyst: 1-acyl-sn-glycerol-3-phosphate acyltransferase beta (Agpat2)
5. Water + PA(21:0/8:0) => DG(21:0/8:0/0:0) + Phosphate; catalyst: Phosphatidate phosphatase LPIN1 (Lpin1)
6. DG(21:0/8:0/0:0) + Palmityl-CoA => Coenzyme A + TG(21:0/8:0/16:0); catalyst: Diacylglycerol O-acyltransferase 1 (Dgat1)

Linked pathways
Glycolysis via Dihydroxyacetone phosphate

Proteins
Diacylglycerol O-acyltransferase 1 (Dgat1, Q9Z2A7); Glycerol-3-phosphate acyltransferase 1, mitochondrial (Gpam, Q61586); Phosphatidate phosphatase LPIN1 (Lpin1, Q91ZP3); 1-acyl-sn-glycerol-3-phosphate acyltransferase beta (Agpat2, Q8K3K7); Glycerol-3-phosphate dehydrogenase [NAD(+)], cytoplasmic (Gpd1, P13707)

Metabolites
Coenzyme A; DG(21:0/8:0/0:0); Dihydroxyacetone phosphate; Glycerol 3-phosphate; Heneicosanoyl-CoA; Hydrogen Ion; LPA(21:0/0:0); NAD; NADH; Octanoyl-CoA; PA(21:0/8:0); Palmityl-CoA; Phosphate; TG(21:0/8:0/16:0); Water

References
PMID 8944226, PMID 3027100, PMID 3755721, PMID 3015943, PMID 11792863, PMID 11138012, PMID 16141072